Fatty acid oxidation in Streptococcus agalactiae FSL S3 222
Subsystem of AGORA2 Streptococcus agalactiae FSL S3 222, a genome-scale metabolic model of Streptococcus agalactiae FSL S3 222, version 2.01. It holds 5 reactions and 9 genes.

reaction | equation | compartment | EC | gene rule | PMID
Acetyl Coenzyme A Acp Transacylase | acyl carrier protein + Acetyl-CoA ⇌ Acetyl-ACP + CoA | cytosol | 2.3.1.38 | (SAG0020_RS0110190 or SAG0020_RS0109160) and SAG0020_RS0110165 | -
(3S)-3-Hydroxyacyl-CoA:NAD+ oxidoreductase | (S)-3-Hydroxyacyl-CoA + NAD+ ⇌ 3-Oxoacyl-CoA + H+ + NADH | cytosol | - | SAG0020_RS0107445 | -
(S)-3-Hydroxybutanoyl-CoA:NADP+ oxidoreductase | 3-Hydroxybutanoyl-CoA + NADP+ ⇌ Acetoacetyl-CoA + 2 H+ + NADPH | cytosol | - | WP_000153122.1 or SAG0020_RS0107445 | -
Malonyl Coenzyme A-Acp Transacylase | acyl carrier protein + Malonyl-CoA ⇌ CoA + Malonyl-[acyl-carrier protein] | cytosol | 2.3.1.85 | SAG0020_RS0110180 or WP_001044784.1 | -
Palmitoyl-CoA:retinol O-acyltransferase | O2 + Palmitoyl-CoA (n-C16:0CoA) + All-trans-Retinol → Retinyl Palmitate + CoA + H2O | cytosol | - | SAG0020_RS0108540 or WP_032455489.1 | -

Genes: SAG0020_RS0110190, SAG0020_RS0109160, SAG0020_RS0110165, SAG0020_RS0107445, WP_000153122.1, SAG0020_RS0110180, WP_001044784.1, SAG0020_RS0108540, WP_032455489.1